One subsystem of blankName (JBiaggi/GECKO), a genome-scale metabolic model of Yarrowia lipolytica CLIB122: 42 reactions.

- ATP [cytoplasm] → ATP [cell envelope]. ATP transport, cytoplasm-cell envelope, no gene assigned.
- ATP [cell envelope] → ATP [cytoplasm]. ATP transport, cytoplasm-cell envelope (reversible), no gene assigned.
- ADP [cytoplasm] → ADP [cell envelope]. ADP transport, cytoplasm-cell envelope, no gene assigned.
- ADP [cell envelope] → ADP [cytoplasm]. ADP transport, cytoplasm-cell envelope (reversible), no gene assigned.
- H2O [cytoplasm] → H2O [cell envelope]. H2O transport, cytoplasm-cell envelope, no gene assigned.
- H2O [cell envelope] → H2O [cytoplasm]. H2O transport, cytoplasm-cell envelope (reversible), no gene assigned.
- phosphate [cytoplasm] → phosphate [cell envelope]. phosphate transport, cytoplasm-cell envelope, no gene assigned.
- phosphate [cell envelope] → phosphate [cytoplasm]. phosphate transport, cytoplasm-cell envelope (reversible), no gene assigned.
- (1-3)-beta-D-glucan [cell envelope] → (1-3)-beta-D-glucan [cytoplasm]. (1-3)-beta-D-glucan transport, no gene assigned.
- (1-3)-beta-D-glucan [cytoplasm] → (1-3)-beta-D-glucan [cell envelope]. (1-3)-beta-D-glucan transport (reversible), no gene assigned.
- choline [cell envelope] → choline [cytoplasm]. choline transport, no gene assigned.
- choline [cytoplasm] → choline [cell envelope]. choline transport (reversible), no gene assigned.
- ergosterol [cytoplasm] → ergosterol [cell envelope]. ergosterol transport, no gene assigned.
- ergosterol [cell envelope] → ergosterol [cytoplasm]. ergosterol transport (reversible), no gene assigned.
- zymosterol [cell envelope] → zymosterol [cytoplasm]. zymosterol transport, no gene assigned.
- zymosterol [cytoplasm] → zymosterol [cell envelope]. zymosterol transport (reversible), no gene assigned.
- H+_p+1 [cytoplasm] → H+_p+1 [cell envelope]. H+ transport, cytoplasm-cell envelope, no gene assigned.
- H+_p+1 [cell envelope] → H+_p+1 [cytoplasm]. H+ transport, cytoplasm-cell envelope (reversible), no gene assigned.
- sn-glycero-3-phosphocholine [cell envelope] → sn-glycero-3-phosphocholine [cytoplasm]. sn-glycero-3-phosphocholine transport, cell envelope-cytoplasm, no gene assigned.
- sn-glycero-3-phosphocholine [cytoplasm] → sn-glycero-3-phosphocholine [cell envelope]. sn-glycero-3-phosphocholine transport, cell envelope-cytoplasm (reversible), no gene assigned.
- 1-(sn-glycero-3-phospho)-1D-myo-inositol [cell envelope] → 1-(sn-glycero-3-phospho)-1D-myo-inositol [cytoplasm]. 1-(sn-glycero-3-phospho)-1D-myo-inositol transport, cell envelope-cytoplasm, no gene assigned.
- 1-(sn-glycero-3-phospho)-1D-myo-inositol [cytoplasm] → 1-(sn-glycero-3-phospho)-1D-myo-inositol [cell envelope]. 1-(sn-glycero-3-phospho)-1D-myo-inositol transport, cell envelope-cytoplasm (reversible), no gene assigned.
- palmitate [cell envelope] → palmitate [cytoplasm]. palmitate transport, cell envelope-cytoplasm, no gene assigned.
- palmitate [cytoplasm] → palmitate [cell envelope]. palmitate transport, cell envelope-cytoplasm (reversible), no gene assigned.
- palmitoleate [cell envelope] → palmitoleate [cytoplasm]. palmitoleate transport, cell envelope-cytoplasm, no gene assigned.
- palmitoleate [cytoplasm] → palmitoleate [cell envelope]. palmitoleate transport, cell envelope-cytoplasm (reversible), no gene assigned.
- stearate [cell envelope] → stearate [cytoplasm]. stearate transport, cell envelope-cytoplasm, no gene assigned.
- stearate [cytoplasm] → stearate [cell envelope]. stearate transport, cell envelope-cytoplasm (reversible), no gene assigned.
- oleate [cell envelope] → oleate [cytoplasm]. oleate transport, cell envelope-cytoplasm, no gene assigned.
- oleate [cytoplasm] → oleate [cell envelope]. oleate transport, cell envelope-cytoplasm (reversible), no gene assigned.
- icosanoyl-CoA [cell envelope] → icosanoyl-CoA [cytoplasm]. icosanoyl-CoA transport, cell envelope-cytoplasm, no gene assigned.
- icosanoyl-CoA [cytoplasm] → icosanoyl-CoA [cell envelope]. icosanoyl-CoA transport, cell envelope-cytoplasm (reversible), no gene assigned.
- docosanoyl-CoA [cell envelope] → docosanoyl-CoA [cytoplasm]. docosanoyl-CoA transport, cell envelope-cytoplasm, no gene assigned.
- docosanoyl-CoA [cytoplasm] → docosanoyl-CoA [cell envelope]. docosanoyl-CoA transport, cell envelope-cytoplasm (reversible), no gene assigned.
- tetracosanoyl-CoA [cell envelope] → tetracosanoyl-CoA [cytoplasm]. tetracosanoyl-CoA transport, cell envelope-cytoplasm, no gene assigned.
- tetracosanoyl-CoA [cytoplasm] → tetracosanoyl-CoA [cell envelope]. tetracosanoyl-CoA transport, cell envelope-cytoplasm (reversible), no gene assigned.
- hexacosanoyl-CoA [cell envelope] → hexacosanoyl-CoA [cytoplasm]. hexacosanoyl-CoA transport, cell envelope-cytoplasm, no gene assigned.
- hexacosanoyl-CoA [cytoplasm] → hexacosanoyl-CoA [cell envelope]. hexacosanoyl-CoA transport, cell envelope-cytoplasm (reversible), no gene assigned.
- 1-phosphatidyl-1D-myo-inositol 4,5-bisphosphate [cell envelope] → 1-phosphatidyl-1D-myo-inositol 4,5-bisphosphate [cytoplasm]. 1-phosphatidyl-1D-myo-inositol 4,5-bisphosphate transport, cell envelope-cytoplasm, no gene assigned.
- 1-phosphatidyl-1D-myo-inositol 4,5-bisphosphate [cytoplasm] → 1-phosphatidyl-1D-myo-inositol 4,5-bisphosphate [cell envelope]. 1-phosphatidyl-1D-myo-inositol 4,5-bisphosphate transport, cell envelope-cytoplasm (reversible), no gene assigned.
- 1-phosphatidyl-1D-myo-inositol 4-phosphate [cell envelope] → 1-phosphatidyl-1D-myo-inositol 4-phosphate [cytoplasm]. 1-phosphatidyl-1D-myo-inositol 4-phosphate transport, cell envelope-cytoplasm, no gene assigned.
- 1-phosphatidyl-1D-myo-inositol 4-phosphate [cytoplasm] → 1-phosphatidyl-1D-myo-inositol 4-phosphate [cell envelope]. 1-phosphatidyl-1D-myo-inositol 4-phosphate transport, cell envelope-cytoplasm (reversible), no gene assigned.

Subsystem: Transport, envelope